AGORA2 Enterococcus faecalis OG1X: Nucleotide salvage pathway
Organism: Enterococcus faecalis OG1X
4 reactions and 8 genes.

- Adenine + 5-Phospho-alpha-D-ribose 1-diphosphate => AMP + Diphosphate in the cytosol. Adenine Phosphoribosyltransferase (EC 2.4.2.7, 2.4.2.8), encoded by OG1X_RS12135 or WP_002357441.1.
- Guanine + 5-Phospho-alpha-D-ribose 1-diphosphate => GMP + Diphosphate in the cytosol. Guanine Phosphoribosyltransferase (EC 2.4.2.22, 2.4.2.7, 2.4.2.8), encoded by OG1X_RS15885 or WP_002356260.1.
- Hypoxanthine + 5-Phospho-alpha-D-ribose 1-diphosphate => IMP + Diphosphate in the cytosol. Hypoxanthine Phosphoribosyltransferase (Hypoxanthine) (EC 2.4.2.8), encoded by OG1X_RS15885 or WP_002356260.1.
- 5-Phospho-alpha-D-ribose 1-diphosphate + uracil => Diphosphate + UMP in the cytosol. uracil phosphoribosyltransferase (EC 2.4.2.9), encoded by (WP_002355212.1 or WP_002356624.1 or OG1X_RS14775 or OG1X_RS05855) and OG1X_RS14775.